374_genome (pavan-kumar-s/community_modelling): 6-hydroxymethyl-dihydropterin diphosphate biosynthesis IV (Plasmodium)
Organism: an organism or community that the file does not name
5 reactions and 1 gene.

1. GTP 7,8-8,9-dihydrolase, EC 3.5.4.16
   H2O + GTP => 2 H+ + Formate + 7,8-Dihydroneopterin 3'-triphosphate  (cytosol)
   Genes: NODE_2_368613_368065
   KEGG R00424; MetaNetX MNXR100453

2. formamidopyrimidine nucleoside triphosphate amidohydrolase, EC 3.5.4.16
   H2O + Formamidopyrimidine nucleoside triphosphate <=> H+ + Formate + 2,5-Diaminopyrimidine nucleoside triphosphate  (cytosol)
   Genes: NODE_2_368613_368065
   MetaNetX MNXR105382

3. 2,5-Diaminopyrimidine nucleoside triphosphate mutase, EC 3.5.4.16
   2,5-Diaminopyrimidine nucleoside triphosphate <=> 2,5-Diamino-6-(5'-triphosphoryl-3',4'-trihydroxy-2'-oxopentyl)- amino-4-oxopyrimidine  (cytosol)
   Genes: NODE_2_368613_368065
   KEGG R05048; MetaNetX MNXR105383

4. 2-Amino-4-hydroxy-6-(erythro-1,2,3-trihydroxypropyl) dihydropteridine triphosphate hydrolase, EC 3.5.4.16
   2,5-Diamino-6-(5'-triphosphoryl-3',4'-trihydroxy-2'-oxopentyl)- amino-4-oxopyrimidine => H2O + 7,8-Dihydroneopterin 3'-triphosphate  (cytosol)
   Genes: NODE_2_368613_368065
   KEGG R04639; MetaNetX MNXR105370

5. GTP 8,9-hydrolase, EC 3.5.4.16
   H2O + GTP => H+ + Formamidopyrimidine nucleoside triphosphate  (cytosol)
   Genes: NODE_2_368613_368065
   MetaNetX MNXR105308